A KEGG organism pathway
Organism: Enterobacteriaceae bacterium bta3-1 (Prokaryotes > Bacteria > Enterobacteria > unclassified Enterobacteriaceae)
The steps and any description are KEGG's general ones. This genome's genes are matched to them by orthology.
Only part of this genome's gene assignments is listed here.

## Reaction sequence 1 (genes listed for only part of it)
(1) D-Glucose 1-phosphate => UDP-glucose. Reaction R00289.
(2) UDP-glucose => Amylose. Reaction R00292.
(3) From the substrate of step 1: D-Glucose 1-phosphate => ADP-glucose. ATP + D-Glucose 1-phosphate <=> Diphosphate + ADP-glucose (R00948, EC 2.7.7.27). Catalysed by glucose-1-phosphate adenylyltransferase: F652_3293.
(4) ADP-glucose => Amylose. ADP-glucose + Amylose <=> ADP + Amylose (R02421, EC 2.4.1.21). Catalysed by starch synthase: F652_3294.
(5) Amylose <=> Starch (R02110, EC 2.4.1.18). Catalysed by 1,4-alpha-glucan branching enzyme: F652_3291.

## Reaction sequence 2
(1) Starch => D-Glucose 1-phosphate. Starch + Orthophosphate <=> Amylose + D-Glucose 1-phosphate (R02111, EC 2.4.1.1). Catalysed by glycogen phosphorylase: F652_3295; 4-alpha-glucanotransferase: F652_3290; glycogen debranching enzyme: F652_3292.
(2) D-Glucose 1-phosphate <=> D-Glucose 6-phosphate (R08639, EC 5.4.2.2). Catalysed by phosphoglucomutase: F652_360.

## Further reactions
  D-Glucose => D-Glucose 6-phosphate. ATP + D-Glucose <=> ADP + D-Glucose 6-phosphate (R00299, EC 2.7.1.2). Catalysed by glucokinase: F652_512.
  beta-D-Glucose 1-phosphate <=> D-Glucose 6-phosphate (R11310, EC 5.4.2.6). Catalysed by beta-phosphoglucomutase: F652_1713.
  D-Glucose 6-phosphate <=> D-Fructose 6-phosphate (R00771, EC 5.3.1.9). Catalysed by glucose-6-phosphate isomerase: F652_3696.
  alpha,alpha'-Trehalose 6-phosphate => D-Glucose + D-Glucose 6-phosphate. H2O + alpha,alpha'-Trehalose 6-phosphate <=> D-Glucose + D-Glucose 6-phosphate (R00837, EC 3.2.1.93). Catalysed by trehalose-6-phosphate hydrolase: F652_2891.
  alpha,alpha-Trehalose => alpha,alpha'-Trehalose 6-phosphate. alpha,alpha-Trehalose + Protein N(pi)-phospho-L-histidine <=> alpha,alpha'-Trehalose 6-phosphate + Protein histidine (R02780, EC 2.7.1.201). Catalysed by sugar PTS system EIIA component: F652_485; trehalose PTS system EIIBC or EIIBCA component: F652_2892.
  Cellobiose => D-Glucose. Cellobiose + H2O <=> 2 D-Glucose (R00306, EC 3.2.1.21). Catalysed by beta-glucosidase: F652_1892.
  Cellobiose => 6-Phospho-beta-D-glucosyl-(1,4)-D-glucose. Protein N(pi)-phospho-L-histidine + Cellobiose <=> Protein histidine + 6-Phospho-beta-D-glucosyl-(1,4)-D-glucose (R11172, EC 2.7.1.205). Catalysed by cellobiose PTS system EIIA component: F652_1425, F652_3073; cellobiose PTS system EIIB component: F652_1424, F652_3071; cellobiose PTS system EIIC component: F652_1421, F652_3072.
  6-Phospho-beta-D-glucosyl-(1,4)-D-glucose => D-Glucose 6-phosphate + D-Glucose. 6-Phospho-beta-D-glucosyl-(1,4)-D-glucose + H2O <=> D-Glucose + D-Glucose 6-phosphate (R00839, EC 3.2.1.86). Catalysed by 6-phospho-beta-glucosidase: F652_3074; 6-phospho-beta-glucosidase: F652_2950.
  Cellodextrin => Cellobiose + D-Glucose. Cellodextrin + (n-2) H2O <=> (n-2) D-Glucose + Cellobiose (R02887, EC 3.2.1.21). Catalysed by beta-glucosidase: F652_1892.
  Starch <=> Dextrin + Maltose (R02112, EC 3.2.1.1). Catalysed by alpha-amylase: F652_782.
  Maltose => D-Glucose. Maltose + H2O <=> 2 D-Glucose (R00028, EC 3.2.1.20). Catalysed by alpha-glucosidase: F652_1889.
  Maltose => Maltose 6'-phosphate. Protein N(pi)-phospho-L-histidine + Maltose <=> Protein histidine + Maltose 6'-phosphate (R04111, EC 2.7.1.208). Catalysed by alpha-glucoside PTS system EIICB component: F652_2896; sugar PTS system EIIA component: F652_485; maltose/glucose PTS system EIICB component: F652_1310, F652_1965, F652_82.
  Maltose => D-Glucose + Amylose. Amylose + n D-Glucose <=> n Maltose (R05196, EC 2.4.1.25). Catalysed by 4-alpha-glucanotransferase: F652_3290.
  Maltodextrin => Maltose. Maltodextrin + H2O <=> Maltose (R11262, EC 3.2.1.1). Catalysed by alpha-amylase: F652_782.
  Sucrose => D-Glucose + D-Fructose. Sucrose + H2O <=> D-Fructose + D-Glucose (R00801, EC 3.2.1.20). Catalysed by alpha-glucosidase: F652_1889.
  D-Fructose => D-Fructose 6-phosphate. ATP + D-Fructose <=> ADP + D-Fructose 6-phosphate (R00760, EC 2.7.1.4). Catalysed by fructokinase: F652_2132.
  UDP-glucose => Cellulose. UDP-glucose + Cellulose <=> UDP + Cellulose (R02889, EC 2.4.1.12). Catalysed by cellulose synthase (UDP-forming): F652_3169.
  beta-D-Glucoside => D-Glucose. beta-D-Glucoside + H2O <=> D-Glucose + ROH (R03527, EC 3.2.1.21). Catalysed by beta-glucosidase: F652_1892.

The pathway described above: Starch and sucrose metabolism - Enterobacteriaceae bacterium bta3-1
KEGG pathway ebb00500
Class: Metabolism > Carbohydrate metabolism

## Modules complete in this genome
  Glycogen degradation, glycogen => glucose-6P (M00855)
  Glycogen biosynthesis, glucose-1P => glycogen/starch (M00854)
